Cardiolipin Biosynthesis CL(i-13:0/i-14:0/i-14:0/a-13:0) (SMP0057684, PW058609)

Organism: Homo sapiens
Category: Disease

Summary:
Cardiolipin (CL) is an important component of the inner mitochondrial membrane where it constitutes about 20% of the total lipid composition. It is essential for the optimal function of numerous enzymes that are involved in mitochondrial energy metabolism. (Wikipedia) Cardiolipin biosynthesis occurs mainly in the mitochondria, but there also exists an alternative synthesis route for CDP-diacylglycerol that takes place in the endoplasmic reticulum. This second route may supplement this pathway. All membrane-localized enzymes are coloured dark green in the image. First, dihydroxyacetone phosphate (or glycerone phosphate) from glycolysis is used by the cytosolic enzyme glycerol-3-phosphate dehydrogenase [NAD(+)] to synthesize sn-glycerol 3-phosphate. Second, the mitochondrial outer membrane enzyme glycerol-3-phosphate acyltransferase esterifies an acyl-group to the sn-1 position of sn-glycerol 3-phosphate to form 1-acyl-sn-glycerol 3-phosphate (lysophosphatidic acid or LPA). Third, the enzyme 1-acyl-sn-glycerol-3-phosphate acyltransferase converts LPA into phosphatidic acid (PA or 1,2-diacyl-sn-glycerol 3-phosphate) by esterifying an acyl-group to the sn-2 position of the glycerol backbone. PA is then transferred to the inner mitochondrial membrane to continue cardiolipin synthesis. Fourth, magnesium-dependent phosphatidate cytidylyltransferase catalyzes the conversion of PA into CDP-diacylglycerol. Fifth, CDP-diacylglycerol--glycerol-3-phosphate 3-phosphatidyltransferase synthesizes phosphatidylglycerophosphate (PGP). Sixth, phosphatidylglycerophosphatase and protein-tyrosine phosphatase dephosphorylates PGP to form phosphatidylglycerol (PG). Last, cardiolipin synthase catalyzes the synthesis of cardiolipin by transferring a phosphatidyl group from a second CDP-diacylglycerol to PG. It requires a divalent metal cation cofactor. Newly synthesized cardiolipins undergo remodeling, a process carried out by the enzyme tafazzin. A mutated tafazzin gene disrupts this post-synthetic remodeling and causes Barth syndrome (BTHS), an X-linked human disease (PMID: 16973164). BTHS patients seem to lack acyl specificity and consequently, many potential cardiolipin species can exist (PMID: 16226238).

Steps:
1. NADH + Dihydroxyacetone phosphate + Hydrogen Ion => NAD + Glycerol 3-phosphate; catalyst: Glycerol-3-phosphate dehydrogenase [NAD(+)], cytoplasmic (GPD1)
2. Isotridecanoyl-CoA + Glycerol 3-phosphate => Coenzyme A + LPA(i-13:0/0:0); catalyst: Glycerol-3-phosphate acyltransferase 1, mitochondrial (GPAM)
3. LPA(i-13:0/0:0) + Isotetradecanoyl-CoA => Coenzyme A + PA(i-13:0/i-14:0); catalyst: 1-acyl-sn-glycerol-3-phosphate acyltransferase epsilon (AGPAT5)
4. Cytidine triphosphate + PA(i-13:0/i-14:0) => CDP-DG(i-13:0/i-14:0) + Pyrophosphate; catalyst: Phosphatidate cytidylyltransferase 2 (CDS2); EC 2.7.7.41
5. CDP-DG(i-13:0/i-14:0) + Glycerol 3-phosphate => Cytidine monophosphate + PGP(i-13:0/i-14:0); catalyst: CDP-diacylglycerol--glycerol-3-phosphate 3-phosphatidyltransferase, mitochondrial (PGS1); EC 2.7.8.5
6. Water + PGP(i-13:0/i-14:0) => Phosphate + PG(i-13:0/i-14:0); catalyst: Phosphatidylglycerophosphatase and protein-tyrosine phosphatase 1 (PTPMT1)
7. CDP-DG(i-14:0/a-13:0) + PG(i-13:0/i-14:0) => Cytidine monophosphate + CL(i-13:0/i-14:0/i-14:0/a-13:0); catalyst: Cardiolipin synthase (CRLS1)

Linked pathways:
Glycolysis via Dihydroxyacetone phosphate

Proteins:
Phosphatidate cytidylyltransferase 2 (CDS2, O95674); Cardiolipin synthase (CRLS1, Q9UJA2); CDP-diacylglycerol--glycerol-3-phosphate 3-phosphatidyltransferase, mitochondrial (PGS1, Q32NB8); Glycerol-3-phosphate acyltransferase 1, mitochondrial (GPAM, Q9HCL2); Glycerol-3-phosphate dehydrogenase [NAD(+)], cytoplasmic (GPD1, P21695); Phosphatidylglycerophosphatase and protein-tyrosine phosphatase 1 (PTPMT1, Q8WUK0); 1-acyl-sn-glycerol-3-phosphate acyltransferase epsilon (AGPAT5, Q9NUQ2)

Metabolites:
CDP-DG(i-13:0/i-14:0); CDP-DG(i-14:0/a-13:0); CL(i-13:0/i-14:0/i-14:0/a-13:0); Coenzyme A; Cytidine monophosphate; Cytidine triphosphate; Dihydroxyacetone phosphate; Glycerol 3-phosphate; Hydrogen Ion; Isotetradecanoyl-CoA; Isotridecanoyl-CoA; LPA(i-13:0/0:0); NAD; NADH; PA(i-13:0/i-14:0); PG(i-13:0/i-14:0); PGP(i-13:0/i-14:0); Phosphate; Pyrophosphate; Water

References:
PMID 16678169, PMID 21173190, PMID 22409430, PMID 18238778, PMID 16460752, PMID 24549054, PMID 7772607, PMID 14702039, PMID 17974005